AGORA2 Actinobacillus pleuropneumoniae serovar 7 str AP76: Nucleotide salvage pathway
Organism: Actinobacillus pleuropneumoniae serovar 7 str AP76
4 reactions and 7 genes.

1. Adenine Phosphoribosyltransferase (ADPT), EC 2.4.2.7, 2.4.2.8
   Adenine + 5-Phospho-alpha-D-ribose 1-diphosphate -> AMP + Diphosphate  (cytosol)
   Genes: APP7_RS01385 or apt [WP_005596155.1]

2. Guanine Phosphoribosyltransferase (GUAPRT), EC 2.4.2.22, 2.4.2.7, 2.4.2.8
   Guanine + 5-Phospho-alpha-D-ribose 1-diphosphate -> GMP + Diphosphate  (cytosol)
   Genes: APP7_RS03670 or APP7_RS01330

3. Hypoxanthine Phosphoribosyltransferase (Hypoxanthine) (HXPRT), EC 2.4.2.8
   Hypoxanthine + 5-Phospho-alpha-D-ribose 1-diphosphate -> IMP + Diphosphate  (cytosol)
   Genes: APP7_RS03670

4. uracil phosphoribosyltransferase (UPPRT), EC 2.4.2.9
   5-Phospho-alpha-D-ribose 1-diphosphate + uracil -> Diphosphate + UMP  (cytosol)
   Genes: (APP7_RS02165 or APP7_RS02150 or upp [WP_005596420.1]) and APP7_RS02165

Genes: APP7_RS01385, apt, APP7_RS03670, APP7_RS01330, APP7_RS02165, APP7_RS02150, upp